Pathway: 2-Oxocarboxylic acid metabolism - Sinomonas puerhi
KEGG pathway spue01210
Organism: Sinomonas puerhi (Prokaryotes > Bacteria > Actinomycetota > Sinomonas)
Genes are placed on KEGG's reference pathway by orthology. The organism may not use every step.
Class: Pathway map

2-Oxocarboxylic acids, also called 2-oxo acids and alpha-keto acids, are the most elementary set of metabolites that includes pyruvate (2-oxopropanoate), 2-oxobutanoate, oxaloacetate (2-oxosuccinate) and 2-oxoglutarate. This diagram illustrates the architecture of chain extension and modification reaction modules for 2-oxocarboxylic acids. The chain extension module RM001 is a tricarboxylic pathway where acetyl-CoA derived carbon is used to extend the chain length by one. The chain modification modules RM002 (including RM032) and RM033, together with a reductive amination step (RC00006 or RC00036), generate basic and branched-chain amino acids, respectively. The modification module RM030 is used in the biosynthesis of glucosinolates, a class of plant secondary metabolites, for conversion to oxime followed by addition of thio-glucose moiety. Furthermore, the chain extension from 2-oxoadipate to 2-oxosuberate is followed by coenzyme B biosynthesis in methonogenic archaea.

Valine/isoleucine biosynthesis, pyruvate => valine / 2-oxobutanoate => isoleucine (module M00019, complete in this genome)
1. Pyruvate => (S)-2-Acetolactate. (S)-2-Acetolactate + CO2 <=> 2 Pyruvate (R00226, EC 2.2.1.6). Catalysed by acetolactate synthase I/II/III large subunit: AB5L97_03460, AB5L97_05045, AB5L97_11295; acetolactate synthase I/III small subunit: ilvN (AB5L97_11290).
2. (S)-2-Acetolactate <=> 3-Hydroxy-3-methyl-2-oxobutanoic acid (R05071, EC 1.1.1.86). Catalysed by ketol-acid reductoisomerase: ilvC (AB5L97_11285).
3. 3-Hydroxy-3-methyl-2-oxobutanoic acid => (R)-2,3-Dihydroxy-3-methylbutanoate. (R)-2,3-Dihydroxy-3-methylbutanoate + NADP+ <=> 3-Hydroxy-3-methyl-2-oxobutanoic acid + NADPH + H+ (R04440, EC 1.1.1.86). Catalysed by ketol-acid reductoisomerase: ilvC.
* Alternative to steps 2-3: (S)-2-Acetolactate => (R)-2,3-Dihydroxy-3-methylbutanoate. (R)-2,3-Dihydroxy-3-methylbutanoate + NADP+ <=> (S)-2-Acetolactate + NADPH + H+ (R04439, EC 1.1.1.86). Catalysed by ketol-acid reductoisomerase: ilvC.
4. (R)-2,3-Dihydroxy-3-methylbutanoate => 3-Methyl-2-oxobutanoic acid. (R)-2,3-Dihydroxy-3-methylbutanoate <=> 3-Methyl-2-oxobutanoic acid + H2O (R04441, EC 4.2.1.9). Catalysed by dihydroxy-acid dehydratase: ilvD (AB5L97_11300), ilvD (AB5L97_18485).
5. 3-Methyl-2-oxobutanoic acid <=> L-Valine. L-Valine + 2-Oxoglutarate <=> 3-Methyl-2-oxobutanoic acid + L-Glutamate (R01214, EC 2.6.1.42). Catalysed by branched-chain amino acid aminotransferase: AB5L97_11250.
6. New starting compound: 2-Oxobutanoate => (S)-2-Aceto-2-hydroxybutanoate. Pyruvate + 2-Oxobutanoate <=> (S)-2-Aceto-2-hydroxybutanoate + CO2 (R08648, EC 2.2.1.6). Catalysed by acetolactate synthase I/II/III large subunit: AB5L97_03460, AB5L97_05045, AB5L97_11295; acetolactate synthase I/III small subunit: ilvN.
7. (S)-2-Aceto-2-hydroxybutanoate <=> (R)-3-Hydroxy-3-methyl-2-oxopentanoate (R05069, EC 1.1.1.86). Catalysed by ketol-acid reductoisomerase: ilvC.
8. (R)-3-Hydroxy-3-methyl-2-oxopentanoate => (R)-2,3-Dihydroxy-3-methylpentanoate. (R)-2,3-Dihydroxy-3-methylpentanoate + NADP+ <=> (R)-3-Hydroxy-3-methyl-2-oxopentanoate + NADPH + H+ (R05068, EC 1.1.1.86). Catalysed by ketol-acid reductoisomerase: ilvC.
9. (R)-2,3-Dihydroxy-3-methylpentanoate => (S)-3-Methyl-2-oxopentanoic acid. (R)-2,3-Dihydroxy-3-methylpentanoate <=> (S)-3-Methyl-2-oxopentanoic acid + H2O (R05070, EC 4.2.1.9). Catalysed by dihydroxy-acid dehydratase: ilvD.
10. (S)-3-Methyl-2-oxopentanoic acid <=> L-Isoleucine. L-Isoleucine + 2-Oxoglutarate <=> (S)-3-Methyl-2-oxopentanoic acid + L-Glutamate (R02199, EC 2.6.1.42). Catalysed by branched-chain amino acid aminotransferase: AB5L97_11250.

Citrate cycle, first carbon oxidation, oxaloacetate => 2-oxoglutarate (module M00010, complete in this genome)
1. Oxaloacetate + Acetyl-CoA => Citrate. Citrate + CoA <=> Acetyl-CoA + H2O + Oxaloacetate (R00351, EC 2.3.3.1, 2.3.3.5). Catalysed by citrate synthase: AB5L97_12770; 2-methylcitrate synthase: AB5L97_07915.
2. Citrate => Isocitrate. Citrate <=> cis-Aconitate + H2O (R01325, EC 4.2.1.3). Catalysed by aconitate hydratase A / 2-methylisocitrate dehydratase: AB5L97_08625. Then: Isocitrate <=> cis-Aconitate + H2O (R01900, EC 4.2.1.3). Catalysed by aconitate hydratase A / 2-methylisocitrate dehydratase: AB5L97_08625. Alternatively: Citrate <=> Isocitrate (R01324, EC 4.2.1.3). Catalysed by aconitate hydratase A / 2-methylisocitrate dehydratase: AB5L97_08625.
3. Isocitrate => 2-Oxoglutarate. Isocitrate + NADP+ <=> Oxalosuccinate + NADPH + H+ (R01899, EC 1.1.1.42). Catalysed by isocitrate dehydrogenase: AB5L97_05910. Then: Oxalosuccinate <=> 2-Oxoglutarate + CO2 (R00268, EC 1.1.1.42). Catalysed by isocitrate dehydrogenase: AB5L97_05910. Alternatively: Isocitrate + NADP+ <=> 2-Oxoglutarate + CO2 + NADPH + H+ (R00267, EC 1.1.1.42). Catalysed by isocitrate dehydrogenase: AB5L97_05910.

Ornithine biosynthesis, glutamate => ornithine (module M00028, complete in this genome)
1. L-Glutamate => N-Acetyl-L-glutamate. Acetyl-CoA + L-Glutamate <=> CoA + N-Acetyl-L-glutamate (R00259, EC 2.3.1.1). Catalysed by amino-acid N-acetyltransferase: AB5L97_01340; glutamate N-acetyltransferase / amino-acid N-acetyltransferase: argJ (AB5L97_07675).
2. N-Acetyl-L-glutamate => N-Acetyl-L-glutamate 5-phosphate. ATP + N-Acetyl-L-glutamate <=> ADP + N-Acetyl-L-glutamate 5-phosphate (R02649, EC 2.7.2.8). Catalysed by acetylglutamate kinase: argB (AB5L97_07680).
3. N-Acetyl-L-glutamate 5-phosphate => N-Acetyl-L-glutamate 5-semialdehyde. N-Acetyl-L-glutamate 5-semialdehyde + Orthophosphate + NADP+ <=> N-Acetyl-L-glutamate 5-phosphate + NADPH + H+ (R03443, EC 1.2.1.38). Catalysed by N-acetyl-gamma-glutamyl-phosphate reductase: argC (AB5L97_07670).
4. N-Acetyl-L-glutamate 5-semialdehyde => N-Acetylornithine. N-Acetylornithine + 2-Oxoglutarate <=> N-Acetyl-L-glutamate 5-semialdehyde + L-Glutamate (R02283, EC 2.6.1.11). Catalysed by acetylornithine/N-succinyldiaminopimelate aminotransferase: AB5L97_07685.
5. N-Acetylornithine => L-Ornithine. N-Acetylornithine + H2O <=> Acetate + L-Ornithine (R00669, EC 3.5.1.16). Catalysed by acetylornithine deacetylase: AB5L97_17700. Alternatively: N-Acetylornithine + L-Glutamate <=> L-Ornithine + N-Acetyl-L-glutamate (R02282, EC 2.3.1.35). Catalysed by glutamate N-acetyltransferase / amino-acid N-acetyltransferase: argJ.

Leucine biosynthesis, 2-oxoisovalerate => 2-oxoisocaproate (module M00432, complete in this genome)
1. 3-Methyl-2-oxobutanoic acid + Acetyl-CoA => alpha-Isopropylmalate. alpha-Isopropylmalate + CoA <=> Acetyl-CoA + 3-Methyl-2-oxobutanoic acid + H2O (R01213, EC 2.3.3.13). Catalysed by 2-isopropylmalate synthase: leuA (AB5L97_09805).
2. alpha-Isopropylmalate => (2R,3S)-3-Isopropylmalate. alpha-Isopropylmalate <=> 2-Isopropylmaleate + H2O (R03968, EC 4.2.1.33). Catalysed by 3-isopropylmalate/(R)-2-methylmalate dehydratase large subunit: leuC (AB5L97_11205); 3-isopropylmalate/(R)-2-methylmalate dehydratase small subunit: leuD (AB5L97_11200). Then: (2R,3S)-3-Isopropylmalate <=> 2-Isopropylmaleate + H2O (R04001, EC 4.2.1.33). Catalysed by 3-isopropylmalate/(R)-2-methylmalate dehydratase large subunit: leuC; 3-isopropylmalate/(R)-2-methylmalate dehydratase small subunit: leuD.
3. (2R,3S)-3-Isopropylmalate => 4-Methyl-2-oxopentanoate. (2R,3S)-3-Isopropylmalate + NAD+ <=> (2S)-2-Isopropyl-3-oxosuccinate + NADH + H+ (R04426, EC 1.1.1.85). Catalysed by 3-isopropylmalate dehydrogenase: AB5L97_11255. Then: 4-Methyl-2-oxopentanoate + CO2 <=> (2S)-2-Isopropyl-3-oxosuccinate (R01652). Non-enzymatic.

Isoleucine biosynthesis, pyruvate => 2-oxobutanoate (module M00535, partly present)
1. Pyruvate => (R)-2-Methylmalate. Reaction R07399. No gene is listed for this step.
2. (R)-2-Methylmalate => 2-Methylmaleate. (R)-2-Methylmalate <=> 2-Methylmaleate + H2O (R03896, EC 4.2.1.35). Catalysed by 3-isopropylmalate/(R)-2-methylmalate dehydratase large subunit: leuC; 3-isopropylmalate/(R)-2-methylmalate dehydratase small subunit: leuD.
3. 2-Methylmaleate => D-erythro-3-Methylmalate. 2-Methylmaleate + H2O <=> D-erythro-3-Methylmalate (R03898, EC 4.2.1.35). Catalysed by 3-isopropylmalate/(R)-2-methylmalate dehydratase large subunit: leuC; 3-isopropylmalate/(R)-2-methylmalate dehydratase small subunit: leuD.
4. D-erythro-3-Methylmalate => 2-Oxobutanoate. 2-Oxobutanoate + CO2 + NADH + H+ <=> D-erythro-3-Methylmalate + NAD+ (R00994, EC 1.1.1.85). Catalysed by 3-isopropylmalate dehydrogenase: AB5L97_11255.

Further reactions
* L-Aspartate => 4-Phospho-L-aspartate. ATP + L-Aspartate <=> ADP + 4-Phospho-L-aspartate (R00480, EC 2.7.2.4). Catalysed by aspartate kinase: AB5L97_02605.
* 4-Phospho-L-aspartate => L-Aspartate 4-semialdehyde. L-Aspartate 4-semialdehyde + Orthophosphate + NADP+ <=> 4-Phospho-L-aspartate + NADPH + H+ (R02291, EC 1.2.1.11). Catalysed by aspartate-semialdehyde dehydrogenase: asd (AB5L97_14110).
* 2-Oxoglutarate <=> L-Glutamate. L-Alanine + 2-Oxoglutarate <=> Pyruvate + L-Glutamate (R00258, EC 2.6.1.2). Catalysed by alanine-synthesizing transaminase: AB5L97_13020.
* Links 2-Oxoglutarate + L-Phenylalanine and L-Glutamate + Phenylpyruvate. L-Phenylalanine + 2-Oxoglutarate <=> Phenylpyruvate + L-Glutamate (R00694, EC 2.6.1.1). Catalysed by aspartate aminotransferase: AB5L97_13995.
* Links 2-Oxoglutarate + L-Tyrosine and L-Glutamate + 3-(4-Hydroxyphenyl)pyruvate. L-Tyrosine + 2-Oxoglutarate <=> 3-(4-Hydroxyphenyl)pyruvate + L-Glutamate (R00734, EC 2.6.1.1). Catalysed by aspartate aminotransferase: AB5L97_13995.
* 2-Oxoglutarate => Succinyl-CoA. 2-Oxoglutarate + CoA + NAD+ <=> Succinyl-CoA + CO2 + NADH + H+ (R08549, EC 1.2.1.105). Catalysed by dihydrolipoyl dehydrogenase: lpdA (AB5L97_08425); multifunctional 2-oxoglutarate metabolism enzyme: AB5L97_11930.
* 2-Oxoadipate => Glutaryl-CoA. 2-Oxoadipate + CoA + NAD+ <=> Glutaryl-CoA + CO2 + NADH + H+ (R01933, EC 1.2.1.-). Catalysed by dihydrolipoyl dehydrogenase: lpdA.
* 2-Oxoadipate <=> L-2-Aminoadipate. L-2-Aminoadipate + 2-Oxoglutarate <=> 2-Oxoadipate + L-Glutamate (R01939, EC 2.6.1.39). Catalysed by 2-aminoadipate transaminase: AB5L97_17640, AB5L97_17695.
* Pyruvate => Acetyl-CoA. Pyruvate + CoA + NAD+ <=> Acetyl-CoA + CO2 + NADH + H+ (R00209, EC 1.2.1.104). Catalysed by pyruvate dehydrogenase E1 component subunit alpha: pdhA (AB5L97_10200); pyruvate dehydrogenase E1 component subunit beta: AB5L97_10195; pyruvate dehydrogenase E1 component: aceE (AB5L97_10835), aceE (AB5L97_15660); dihydrolipoyl dehydrogenase: lpdA; pyruvate dehydrogenase E2 component (dihydrolipoyllysine-residue acetyltransferase): sucB (AB5L97_08420).
* 3-Methyl-2-oxobutanoic acid => 2-Methylpropanoyl-CoA. 3-Methyl-2-oxobutanoic acid + CoA + NAD+ <=> 2-Methylpropanoyl-CoA + CO2 + NADH + H+ (R01210, EC 1.2.1.25). Catalysed by 2-oxoisovalerate dehydrogenase E1 component subunit alpha: pdhA (AB5L97_07170), AB5L97_11440, pdhA (AB5L97_14760), AB5L97_17940; 2-oxoisovalerate dehydrogenase E1 component subunit beta: AB5L97_07175, AB5L97_11445, AB5L97_14755, AB5L97_17935; dihydrolipoyl dehydrogenase: lpdA; 2-oxoisovalerate dehydrogenase E2 component (dihydrolipoyl transacylase): AB5L97_07180, AB5L97_10190, AB5L97_14750, AB5L97_17930.
* 2-Oxobutanoate <=> (S)-2-Aminobutanoate. (S)-2-Aminobutanoate + 2-Oxoglutarate <=> 2-Oxobutanoate + L-Glutamate (R10991, EC 2.6.1.42). Catalysed by branched-chain amino acid aminotransferase: AB5L97_11250.
* (S)-3-Methyl-2-oxopentanoic acid => (S)-2-Methylbutanoyl-CoA. (S)-3-Methyl-2-oxopentanoic acid + CoA + NAD+ <=> (S)-2-Methylbutanoyl-CoA + CO2 + NADH + H+ (R03171, EC 1.2.1.25). Catalysed by 2-oxoisovalerate dehydrogenase E1 component subunit alpha: pdhA, AB5L97_11440, AB5L97_17940; 2-oxoisovalerate dehydrogenase E1 component subunit beta: AB5L97_07175, AB5L97_11445, AB5L97_14755, AB5L97_17935; dihydrolipoyl dehydrogenase: lpdA; 2-oxoisovalerate dehydrogenase E2 component (dihydrolipoyl transacylase): AB5L97_07180, AB5L97_10190, AB5L97_14750, AB5L97_17930.
* Oxaloacetate <=> L-Aspartate. L-Aspartate + 2-Oxoglutarate <=> Oxaloacetate + L-Glutamate (R00355, EC 2.6.1.1). Catalysed by aspartate aminotransferase: AB5L97_13995.
* alpha-Isopropylmalate => (2R,3S)-3-Isopropylmalate. (2R,3S)-3-Isopropylmalate <=> alpha-Isopropylmalate (R10170, EC 4.2.1.33). Catalysed by 3-isopropylmalate/(R)-2-methylmalate dehydratase large subunit: leuC; 3-isopropylmalate/(R)-2-methylmalate dehydratase small subunit: leuD.
* (2R,3S)-3-Isopropylmalate => 4-Methyl-2-oxopentanoate. (2R,3S)-3-Isopropylmalate + NAD+ <=> 4-Methyl-2-oxopentanoate + CO2 + NADH + H+ (R10052, EC 1.1.1.85). Catalysed by 3-isopropylmalate dehydrogenase: AB5L97_11255.
* 4-Methyl-2-oxopentanoate <=> L-Leucine. L-Leucine + 2-Oxoglutarate <=> 4-Methyl-2-oxopentanoate + L-Glutamate (R01090, EC 2.6.1.42). Catalysed by branched-chain amino acid aminotransferase: AB5L97_11250.
* 4-Methyl-2-oxopentanoate => 3-Methylbutanoyl-CoA. 4-Methyl-2-oxopentanoate + CoA + NAD+ <=> 3-Methylbutanoyl-CoA + CO2 + NADH + H+ (R01651, EC 1.2.1.25). Catalysed by 2-oxoisovalerate dehydrogenase E1 component subunit alpha: pdhA, AB5L97_11440, AB5L97_17940; 2-oxoisovalerate dehydrogenase E1 component subunit beta: AB5L97_07175, AB5L97_11445, AB5L97_14755, AB5L97_17935; dihydrolipoyl dehydrogenase: lpdA; 2-oxoisovalerate dehydrogenase E2 component (dihydrolipoyl transacylase): AB5L97_07180, AB5L97_10190, AB5L97_14750, AB5L97_17930.
* L-Alanine <=> Pyruvate. L-Alanine + Glyoxylate <=> Pyruvate + Glycine (R00369, EC 2.6.1.44, 2.6.1.-). Catalysed by alanine-glyoxylate transaminase / serine-glyoxylate transaminase / serine-pyruvate transaminase: AB5L97_18030; 2-aminoadipate transaminase: AB5L97_17640, AB5L97_17695.
* 2-(2'-Methylthio)ethylmalic acid <=> 3-(2'-Methylthio)ethylmalic acid (R08620, EC 4.2.1.170). Catalysed by 3-isopropylmalate/(R)-2-methylmalate dehydratase large subunit: leuC.
* Links 2-Oxo-5-methylthiopentanoic acid and Homomethionine. 2-Oxo-5-methylthiopentanoic acid + L-Amino acid <=> Homomethionine + 2-Oxo acid (R08622, EC 2.6.1.-). Catalysed by branched-chain amino acid aminotransferase: AB5L97_11250.
* 2-(3'-Methylthio)propylmalic acid <=> 3-(3'-Methylthio)propylmalic acid (R08624, EC 4.2.1.170). Catalysed by 3-isopropylmalate/(R)-2-methylmalate dehydratase large subunit: leuC.
* Links 2-Oxo-6-methylthiohexanoic acid and Dihomomethionine. 2-Oxo-6-methylthiohexanoic acid + L-Amino acid <=> Dihomomethionine + 2-Oxo acid (R08626, EC 2.6.1.-). Catalysed by branched-chain amino acid aminotransferase: AB5L97_11250.
* 2-(4'-Methylthio)butylmalic acid <=> 3-(4'-Methylthio)butylmalic acid (R08628, EC 4.2.1.170). Catalysed by 3-isopropylmalate/(R)-2-methylmalate dehydratase large subunit: leuC.
* 2-(5'-Methylthio)pentylmalic acid <=> 3-(5'-Methylthio)pentylmalic acid (R08634, EC 4.2.1.170). Catalysed by 3-isopropylmalate/(R)-2-methylmalate dehydratase large subunit: leuC.
* 2-(6'-Methylthio)hexylmalic acid <=> 3-(6'-Methylthio)hexylmalic acid (R08641, EC 4.2.1.170). Catalysed by 3-isopropylmalate/(R)-2-methylmalate dehydratase large subunit: leuC.
* 2-(7'-Methylthio)heptylmalic acid <=> 3-(7'-Methylthio)heptylmalic acid (R08645, EC 4.2.1.170). Catalysed by 3-isopropylmalate/(R)-2-methylmalate dehydratase large subunit: leuC.

Modules complete in this genome
* Valine/isoleucine biosynthesis, pyruvate => valine / 2-oxobutanoate => isoleucine (M00019)
* Ornithine biosynthesis, glutamate => ornithine (M00028)
* Citrate cycle, first carbon oxidation, oxaloacetate => 2-oxoglutarate (M00010)
* Citrate cycle, second carbon oxidation, 2-oxoglutarate => oxaloacetate (M00011)
* Leucine biosynthesis, 2-oxoisovalerate => 2-oxoisocaproate (M00432)
* Pyruvate oxidation, pyruvate => acetyl-CoA (M00307)
